A KEGG organism pathway
Organism: Providencia stuartii 2017-45-35 (Prokaryotes > Bacteria > Enterobacteria > Providencia) (part 7 of 9)
Derived from the reference map by orthology, which does not show that the pathway is active here.

Further reactions
- beta-D-Glucose <=> beta-D-Glucose 6-phosphate. Polyphosphate + beta-D-Glucose <=> Polyphosphate + beta-D-Glucose 6-phosphate (R02187, EC 2.7.1.63). Catalysed by polyphosphate glucokinase: OI982_13495.
- alpha-D-Glucose <=> Dextrin. Dextrin + H2O <=> D-Glucose + Dextrin (R01791, EC 3.2.1.3). Catalysed by glucoamylase: OI982_13510.
- alpha-D-Glucose 6-phosphate <=> alpha-D-Glucose. Protein N(pi)-phospho-L-histidine + D-Glucose <=> Protein histidine + alpha-D-Glucose 6-phosphate (R02738, EC 2.7.1.199). Catalysed by sugar PTS system EIIA component: crr (OI982_20455); maltose/glucose PTS system EIICB component: OI982_13235.
- CTP <=> CMP. CTP + H2O <=> CMP + Diphosphate (R00515, EC 3.6.1.9, 3.6.1.-). Catalysed by nucleoside triphosphate diphosphatase: mazG; nucleoside triphosphate pyrophosphatase: OI982_09725.
- CMP <=> Cytosine. CMP + H2O <=> Cytosine + D-Ribose 5-phosphate (R00510, EC 3.2.2.10). Catalysed by pyrimidine/purine-5'-nucleotide nucleosidase: ppnN.
- CMP <=> Cytidine. CMP + H2O <=> Cytidine + Orthophosphate (R00511, EC 3.1.3.5). Catalysed by 5'/3'-nucleotidase: surE; 5'-nucleotidase / UDP-sugar diphosphatase: ushA.
- Cytidine <=> Uridine. Cytidine + H2O <=> Uridine + Ammonia (R01878, EC 3.5.4.5). Catalysed by cytidine deaminase: OI982_02555, cdd (OI982_06630).
- Uridine <=> Uracil. Uridine + H2O <=> Uracil + D-Ribose (R01080, EC 3.2.2.3). Catalysed by inosine/uridine nucleosidase: OI982_15160, OI982_15525.
- CMP <=> Cytidine. ATP + Cytidine <=> ADP + CMP (R00513, EC 2.7.1.48). Catalysed by uridine kinase: udk (OI982_06555).
- CMP <=> Cytidine. UTP + Cytidine <=> UDP + CMP (R00516). Catalysed by uridine kinase: udk.
- CMP <=> Cytidine. GTP + Cytidine <=> GDP + CMP (R00517, EC 2.7.1.48). Catalysed by uridine kinase: udk.
- CMP <=> Cytidine. dATP + Cytidine <=> dADP + CMP (R01548). Catalysed by uridine kinase: udk.
- CMP <=> Cytidine. dGTP + Cytidine <=> dGDP + CMP (R02091). Catalysed by uridine kinase: udk.
- CMP <=> Cytidine. dCTP + Cytidine <=> dCDP + CMP (R02371). Catalysed by uridine kinase: udk.
- CMP <=> Cytidine. dUTP + Cytidine <=> dUDP + CMP (R02372). Catalysed by uridine kinase: udk.
- CDP <=> CMP. ATP + CMP <=> ADP + CDP (R00512, EC 2.7.4.25). Catalysed by CMP/dCMP kinase: cmk (OI982_06135).
- dCTP <=> dUTP. dCTP + H2O <=> dUTP + Ammonia (R02325, EC 3.5.4.13). Catalysed by dCTP deaminase: dcd (OI982_06550), dcd (OI982_06560).
- dUDP <=> dUMP. ATP + dUMP <=> ADP + dUDP (R02098, EC 2.7.4.9). Catalysed by dTMP kinase: tmk.
- dUTP <=> UTP. UTP + Formate <=> dUTP + CO2 + H2O (R11635, EC 1.1.98.6). Catalysed by ribonucleoside-triphosphate reductase (formate): nrdD.
- CTP <=> dCTP. CTP + Formate <=> dCTP + CO2 + H2O (R11636, EC 1.1.98.6). Catalysed by ribonucleoside-triphosphate reductase (formate): nrdD.
- D-Lysine <=> 6-Amino-2-oxohexanoate. D-Lysine + 2-Oxo acid <=> 6-Amino-2-oxohexanoate + D-Amino acid (R02851, EC 2.6.1.21). Catalysed by D-alanine transaminase: OI982_00055.
- L-Serine <=> D-Serine (R00589, EC 5.1.1.10). Catalysed by amino-acid racemase: OI982_03590; amino-acid racemase: alr.
- L-Serine <=> Dehydroalanine. L-Serine <=> Dehydroalanine + H2O (R00590, EC 4.3.1.17). Catalysed by L-serine dehydratase: OI982_01390, OI982_06425.
- L-Serine <=> L-Cysteine. L-Serine + Hydrogen sulfide <=> L-Cysteine + H2O (R00891, EC 4.2.1.22). Catalysed by cystathionine beta-synthase: OI982_12830.
- L-Serine <=> 5,10-Methylenetetrahydromethanopterin. L-Serine + 5,6,7,8-Tetrahydromethanopterin <=> 5,10-Methylenetetrahydromethanopterin + Glycine + H2O (R09099, EC 2.1.2.1). Catalysed by glycine hydroxymethyltransferase: OI982_20275.
- Chitin <=> N-Acetyl-D-glucosamine. Chitin + H2O <=> N-Acetyl-D-glucosamine + Chitin (R01206, EC 3.2.1.14). Catalysed by chitinase: OI982_04430, OI982_04735, OI982_19425.
- Chitin <=> Chitobiose. Chitin + H2O <=> Chitobiose + Chitin (R02334, EC 3.2.1.14). Catalysed by chitinase: OI982_04430, OI982_04735, OI982_19425.
- Chitobiose <=> N-Acetyl-D-glucosamine. Chitobiose + H2O <=> 2 N-Acetyl-D-glucosamine (R00022, EC 3.2.1.52). Catalysed by beta-N-acetylhexosaminidase: nagZ (OI982_00385), OI982_12185; hexosaminidase: OI982_06195, OI982_18420.
- Uroporphyrinogen I <=> Coproporphyrinogen I. Uroporphyrinogen I <=> Coproporphyrinogen I + 4 CO2 (R04972, EC 4.1.1.37). Catalysed by uroporphyrinogen decarboxylase: hemE.
- Heme <=> Heme O. Heme + H2O + trans,trans-Farnesyl diphosphate <=> Heme O + Diphosphate (R07411, EC 2.5.1.141). Catalysed by heme o synthase: cyoE (OI982_16665).
- Hydroxyproline <=> L-1-Pyrroline-3-hydroxy-5-carboxylate. Hydroxyproline + NAD+ <=> L-1-Pyrroline-3-hydroxy-5-carboxylate + NADH + H+ (R03291, EC 1.5.1.2). Catalysed by pyrroline-5-carboxylate reductase: proC.
- Hydroxyproline <=> L-1-Pyrroline-3-hydroxy-5-carboxylate. Hydroxyproline + NADP+ <=> L-1-Pyrroline-3-hydroxy-5-carboxylate + NADPH + H+ (R03293, EC 1.5.1.2). Catalysed by pyrroline-5-carboxylate reductase: proC.
- alpha-D-Ribose 1-phosphate <=> D-Ribose 5-phosphate (R01057, EC 5.4.2.2, 5.4.2.7). Catalysed by phosphoglucomutase: pgm; phosphopentomutase: deoB (OI982_16105).
- UMP <=> UTP. UTP + H2O <=> UMP + Diphosphate (R00662, EC 3.6.1.9, 3.6.1.-). Catalysed by nucleoside triphosphate diphosphatase: mazG; nucleoside triphosphate pyrophosphatase: OI982_09725.
- UMP <=> Uridine. UMP + H2O <=> Uridine + Orthophosphate (R00963, EC 3.1.3.5). Catalysed by 5'/3'-nucleotidase: surE; 5'-nucleotidase / UDP-sugar diphosphatase: ushA.
- UMP <=> Uracil. UMP + Diphosphate <=> Uracil + 5-Phospho-alpha-D-ribose 1-diphosphate (R00966, EC 2.4.2.9). Catalysed by uracil phosphoribosyltransferase: upp (OI982_01045).
- UMP <=> Uridine. UTP + Uridine <=> UDP + UMP (R00967). Catalysed by uridine kinase: udk.
- UMP <=> Uridine. GTP + Uridine <=> GDP + UMP (R00968, EC 2.7.1.48). Catalysed by uridine kinase: udk.
- UMP <=> Uridine. ITP + Uridine <=> IDP + UMP (R00970). Catalysed by uridine kinase: udk.
- UMP <=> Uridine. dGTP + Uridine <=> dGDP + UMP (R01880). Catalysed by uridine kinase: udk.
- UMP <=> Uridine. dTTP + Uridine <=> dTDP + UMP (R02097). Catalysed by uridine kinase: udk.
- UMP <=> Uridine. dCTP + Uridine <=> dCDP + UMP (R02327). Catalysed by uridine kinase: udk.
- UMP <=> Uridine. dUTP + Uridine <=> dUDP + UMP (R02332). Catalysed by uridine kinase: udk.
- UMP <=> Uracil. UMP + H2O <=> Uracil + D-Ribose 5-phosphate (R12955, EC 3.2.2.10). Catalysed by pyrimidine/purine-5'-nucleotide nucleosidase: ppnN.
- Riboflavin <=> FMN. FMN + H2O <=> Riboflavin + Orthophosphate (R00548, EC 3.1.3.102, 3.1.3.2). Catalysed by acid phosphatase (class B): aphA (OI982_06065); acid phosphatase (class A): OI982_06970; FMN hydrolase / 5-amino-6-(5-phospho-D-ribitylamino)uracil phosphatase: yigB.
- Thiamin diphosphate <=> Thiamin monophosphate. Thiamin diphosphate + H2O <=> Thiamin monophosphate + Orthophosphate (R00615, EC 3.6.1.-). Catalysed by ribosome biogenesis GTPase / thiamine phosphate phosphatase: rsgA.
- Thiamin diphosphate <=> Thiamin triphosphate. Thiamin diphosphate + ADP <=> Thiamin triphosphate + AMP (R11319, EC 2.7.4.3). Catalysed by adenylate kinase: OI982_02760, adk.
- 1-Phosphatidyl-D-myo-inositol <=> Inositol 1-phosphate. 1-Phosphatidyl-D-myo-inositol + H2O <=> Inositol 1-phosphate + 1,2-Diacyl-sn-glycerol (R03332, EC 3.1.4.3). Catalysed by phospholipase C: OI982_19460.
- Inositol 1-phosphate <=> myo-Inositol. Inositol 1-phosphate + H2O <=> myo-Inositol + Orthophosphate (R01185, EC 3.1.3.25). Catalysed by myo-inositol-1(or 4)-monophosphatase: OI982_13405, suhB.
- myo-Inositol <=> 2,4,6/3,5-Pentahydroxycyclohexanone. myo-Inositol + NAD+ <=> 2,4,6/3,5-Pentahydroxycyclohexanone + NADH + H+ (R01183, EC 1.1.1.18). Catalysed by myo-inositol 2-dehydrogenase / D-chiro-inositol 1-dehydrogenase: iolG (OI982_19280).
- 2,4,6/3,5-Pentahydroxycyclohexanone <=> 3D-3,5/4-Trihydroxycyclohexane-1,2-dione. 2,4,6/3,5-Pentahydroxycyclohexanone <=> 3D-3,5/4-Trihydroxycyclohexane-1,2-dione + H2O (R02782, EC 4.2.1.44). Catalysed by inosose dehydratase: iolE (OI982_19310).
- 3D-3,5/4-Trihydroxycyclohexane-1,2-dione <=> 5-Deoxy-D-glucuronate. 3D-3,5/4-Trihydroxycyclohexane-1,2-dione + H2O <=> 5-Deoxy-D-glucuronate (R08603, EC 3.7.1.22). Catalysed by 3D-(3,5/4)-trihydroxycyclohexane-1,2-dione acylhydrolase (decyclizing): iolD (OI982_19275).
- 5-Deoxy-D-glucuronate <=> 2-Deoxy-5-keto-D-gluconic acid (R08503, EC 5.3.1.30). Catalysed by 5-deoxy-glucuronate isomerase: iolB (OI982_19315).
- 2-Polyprenyl-6-methoxyphenol <=> 2-Polyprenyl-6-methoxy-1,4-benzoquinone. 2-Polyprenyl-6-methoxyphenol + Oxygen <=> 2-Polyprenyl-6-methoxy-1,4-benzoquinone + H2O (R08773, EC 1.14.13.-). Catalysed by 2-octaprenyl-6-methoxyphenol hydroxylase: ubiH.
- 2-Polyprenyl-6-methoxy-1,4-benzoquinone <=> 2-Polyprenyl-3-methyl-6-methoxy-1,4-benzoquinone. 2-Polyprenyl-6-methoxy-1,4-benzoquinone + S-Adenosyl-L-methionine <=> 2-Polyprenyl-3-methyl-6-methoxy-1,4-benzoquinone + S-Adenosyl-L-homocysteine (R08774). Catalysed by demethylmenaquinone methyltransferase / 2-methoxy-6-polyprenyl-1,4-benzoquinol methylase: ubiE.
- 2-Polyprenyl-3-methyl-6-methoxy-1,4-benzoquinone <=> 2-Polyprenyl-3-methyl-5-hydroxy-6-methoxy-1,4-benzoquinone. 2-Polyprenyl-3-methyl-6-methoxy-1,4-benzoquinone + Reduced acceptor + Oxygen <=> 2-Polyprenyl-3-methyl-5-hydroxy-6-methoxy-1,4-benzoquinone + Acceptor + H2O (R08775, EC 1.14.13.-). Catalysed by 3-demethoxyubiquinol 3-hydroxylase: ubiF.
- Links Ubiquinol and Ubiquinone. 2 Ubiquinol + Oxygen + 4 H+ <=> 2 Ubiquinone + 2 H2O + 4 H+ (R11325, EC 7.1.1.7). Catalysed by cytochrome bd ubiquinol oxidase subunit I: OI982_03455, cydA (OI982_07040); cytochrome bd ubiquinol oxidase subunit II: cydB (OI982_03460), cydB (OI982_07035).
- Links Ubiquinol and Ubiquinone. 2 Ubiquinol + Oxygen + 8 H+ <=> 2 Ubiquinone + 2 H2O + 8 H+ (R11335, EC 7.1.1.3). Catalysed by cytochrome o ubiquinol oxidase subunit II: cyoA (OI982_16685); cytochrome o ubiquinol oxidase subunit I: cyoB (OI982_16680).
- meso-2,6-Diaminoheptanedioate <=> UDP-N-acetylmuramoyl-L-alanyl-gamma-D-glutamyl-meso-2,6-diaminopimelate. ATP + UDP-N-acetylmuramoyl-L-alanyl-D-glutamate + meso-2,6-Diaminoheptanedioate <=> ADP + Orthophosphate + UDP-N-acetylmuramoyl-L-alanyl-gamma-D-glutamyl-meso-2,6-diaminopimelate (R02788, EC 6.3.2.13). Catalysed by UDP-N-acetylmuramoyl-L-alanyl-D-glutamate--2,6-diaminopimelate ligase: murE (OI982_19555).
- UDP-N-acetylmuramoyl-L-alanyl-gamma-D-glutamyl-meso-2,6-diaminopimelate <=> UDP-N-acetylmuramoyl-L-alanyl-D-glutamyl-6-carboxy-L-lysyl-D-alanyl-D-alanine. ATP + UDP-N-acetylmuramoyl-L-alanyl-gamma-D-glutamyl-meso-2,6-diaminopimelate + D-Alanyl-D-alanine <=> ADP + Orthophosphate + UDP-N-acetylmuramoyl-L-alanyl-D-glutamyl-6-carboxy-L-lysyl-D-alanyl-D-alanine (R04617, EC 6.3.2.10). Catalysed by UDP-N-acetylmuramoyl-tripeptide--D-alanyl-D-alanine ligase: murF (OI982_19560).
- UDP-N-acetylmuramoyl-L-alanyl-D-glutamyl-6-carboxy-L-lysyl-D-alanyl-D-alanine <=> Undecaprenyl-diphospho-N-acetylmuramoyl-L-alanyl-D-glutamyl-meso-2,6-diaminopimeloyl-D-alanyl-D-alanine. UDP-N-acetylmuramoyl-L-alanyl-D-glutamyl-6-carboxy-L-lysyl-D-alanyl-D-alanine + di-trans,poly-cis-Undecaprenyl phosphate <=> UMP + Undecaprenyl-diphospho-N-acetylmuramoyl-L-alanyl-D-glutamyl-meso-2,6-diaminopimeloyl-D-alanyl-D-alanine (R05630, EC 2.7.8.13). Catalysed by phospho-N-acetylmuramoyl-pentapeptide-transferase: mraY (OI982_19565).
- Undecaprenyl-diphospho-N-acetylmuramoyl-L-alanyl-D-glutamyl-meso-2,6-diaminopimeloyl-D-alanyl-D-alanine <=> Undecaprenyl-diphospho-N-acetylmuramoyl-(N-acetylglucosamine)-L-alanyl-D-glutamyl-meso-2,6-diaminopimeloyl-D-alanyl-D-alanine. Undecaprenyl-diphospho-N-acetylmuramoyl-L-alanyl-D-glutamyl-meso-2,6-diaminopimeloyl-D-alanyl-D-alanine + UDP-N-acetyl-alpha-D-glucosamine <=> Undecaprenyl-diphospho-N-acetylmuramoyl-(N-acetylglucosamine)-L-alanyl-D-glutamyl-meso-2,6-diaminopimeloyl-D-alanyl-D-alanine + UDP (R05032, EC 2.4.1.227). Catalysed by UDP-N-acetylglucosamine--N-acetylmuramyl-(pentapeptide) pyrophosphoryl-undecaprenol N-acetylglucosamine transferase: murG (OI982_19580).
- UDP-glucose <=> D-Glucose 1-phosphate. UDP-glucose + H2O <=> UMP + D-Glucose 1-phosphate (R00287, EC 3.6.1.9). Catalysed by nucleoside triphosphate diphosphatase: mazG.
- Sucrose <=> D-Glucose + D-Fructose. Sucrose + H2O <=> D-Fructose + D-Glucose (R00801, EC 3.2.1.26). Catalysed by beta-fructofuranosidase: OI982_18485.
- UDP-glucose <=> Cellulose. UDP-glucose + Cellulose <=> UDP + Cellulose (R02889, EC 2.4.1.12). Catalysed by cellulose synthase (UDP-forming): bcsA (OI982_17110).
- Cellulose <=> Cellodextrin. Cellulose + H2O <=> Cellulose + Cellodextrin (R11307, EC 3.2.1.4). Catalysed by endoglucanase: OI982_21325.
- Cellodextrin <=> Cellobiose (R11308, EC 3.2.1.4). Catalysed by endoglucanase: OI982_21325.
- O-Succinyl-L-homoserine <=> 2-Oxobutanoate. O-Succinyl-L-homoserine + H2O <=> 2-Oxobutanoate + Succinate + Ammonia (R00999, EC 2.5.1.48). Catalysed by cystathionine gamma-synthase: metB.
- O-Succinyl-L-homoserine <=> L-Homocysteine. O-Succinyl-L-homoserine + Hydrogen sulfide <=> L-Homocysteine + Succinate (R01288, EC 2.5.1.48). Catalysed by cystathionine gamma-synthase: metB.
- Indolepyruvate <=> Indole-3-acetaldehyde. Indolepyruvate <=> Indole-3-acetaldehyde + CO2 (R01974, EC 4.1.1.74). Catalysed by indolepyruvate decarboxylase: OI982_03415, OI982_18295.
- (Indol-3-yl)acetamide <=> Indole-3-acetate. (Indol-3-yl)acetamide + H2O <=> Indole-3-acetate + Ammonia (R03096, EC 3.5.1.4). Catalysed by amidase: OI982_05635.
- Phenylacetyl-CoA <=> Phenylacetic acid. Phenylacetyl-CoA + H2O <=> Phenylacetic acid + CoA (R09840, EC 3.1.2.-). Catalysed by acyl-CoA thioesterase: paaI (OI982_13725).
- 3,4-Dihydroxyphenylacetaldehyde <=> 3,4-Dihydroxyphenylacetate. 3,4-Dihydroxyphenylacetaldehyde + NAD+ + H2O <=> 3,4-Dihydroxyphenylacetate + NADH + H+ (R03300, EC 1.2.1.39). Catalysed by phenylacetaldehyde dehydrogenase: OI982_15545.
- 3-Hydroxyanthranilate <=> Cinnavalininate. 2 3-Hydroxyanthranilate + 4 Oxygen <=> Cinnavalininate + 2 Superoxide + 2 Hydrogen peroxide + 2 H+ (R02670, EC 1.11.1.6). Catalysed by catalase: OI982_21080.
- Nicotinate D-ribonucleotide <=> Nicotinate. Nicotinate D-ribonucleotide + Diphosphate + ADP + Orthophosphate <=> Nicotinate + 5-Phospho-alpha-D-ribose 1-diphosphate + ATP + H2O + H+ (R01724, EC 6.3.4.21). Catalysed by nicotinate phosphoribosyltransferase: pncB (OI982_06030).
- Nicotinate <=> Nicotinamide. Nicotinamide + H2O <=> Nicotinate + Ammonia (R01268, EC 3.5.1.19). Catalysed by nicotinamidase/pyrazinamidase: pncA (OI982_01570).
- Nicotinate D-ribonucleotide <=> Deamino-NAD+. Deamino-NAD+ + H2O <=> AMP + Nicotinate D-ribonucleotide (R03004, EC 3.6.1.22, 3.6.1.9). Catalysed by NAD+ diphosphatase: nudC (OI982_14610); nucleoside triphosphate diphosphatase: mazG.
- Nicotinate D-ribonucleotide <=> Nicotinate D-ribonucleoside. Nicotinate D-ribonucleotide + H2O <=> Nicotinate D-ribonucleoside + Orthophosphate (R03346, EC 3.1.3.5). Catalysed by 5'/3'-nucleotidase: surE; 5'-nucleotidase / UDP-sugar diphosphatase: ushA.
- Nicotinate D-ribonucleoside <=> Nicotinate. Nicotinate D-ribonucleoside + Orthophosphate <=> Nicotinate + alpha-D-Ribose 1-phosphate + H+ (R02295, EC 2.4.2.1). Catalysed by purine-nucleoside phosphorylase: OI982_12530; purine-nucleoside phosphorylase: deoD.
- NAD+ <=> NADP+. ATP + NAD+ <=> ADP + NADP+ (R00104, EC 2.7.1.23). Catalysed by NAD+ kinase: nadK (OI982_20105).
- NAD+ <=> NADP+. NADPH + NAD+ <=> NADP+ + NADH (R00112, EC 1.6.1.1). Catalysed by NAD(P) transhydrogenase: sthA (OI982_11955).
- NAD+ <=> Nicotinamide. NAD+ + Histone N6-acetyl-L-lysine + H2O <=> Nicotinamide + Histone-L-lysine + O-Acetyl-ADP-ribose + H+ (R10633, EC 2.3.1.286). Catalysed by NAD-dependent protein deacetylase/lipoamidase: cobB (OI982_00460).
- NAD+ <=> Nicotinamide. NAD+ + Protein N6-acetyl-L-lysine + H2O <=> Nicotinamide + Protein lysine + O-Acetyl-ADP-ribose + H+ (R10634, EC 2.3.1.286). Catalysed by NAD-dependent protein deacetylase/lipoamidase: cobB.
- NAD+ <=> NADP+. NADPH + NAD+ + H+ <=> NADP+ + NADH + H+ (R13176, EC 7.1.1.1). Catalysed by proton-translocating NAD(P)+ transhydrogenase subunit alpha: pntA (OI982_02845); proton-translocating NAD(P)+ transhydrogenase subunit beta: pntB (OI982_02840).
- dGDP <=> dGTP. dGTP + Pyruvate <=> dGDP + Phosphoenolpyruvate (R01858, EC 2.7.1.40). Catalysed by pyruvate kinase: pyk, pykF.
- dGDP <=> dGMP. ATP + dGMP <=> ADP + dGDP (R02090, EC 2.7.4.8). Catalysed by guanylate kinase: gmk.
- dCDP <=> dCMP. ATP + dCMP <=> ADP + dCDP (R01665, EC 2.7.4.25). Catalysed by CMP/dCMP kinase: cmk.
- L-Alanine <=> D-Alanine (R00401, EC 5.1.1.1). Catalysed by alanine racemase: alr (OI982_01535), alr (OI982_15190).
- Formate <=> CO2. Formate + NAD+ <=> H+ + CO2 + NADH (R00519, EC 1.17.1.9). Catalysed by formate dehydrogenase major subunit: fdnG (OI982_12650); formate dehydrogenase iron-sulfur subunit: fdxH (OI982_12645); formate dehydrogenase subunit gamma: fdoI (OI982_12640).
- Formyl-CoA <=> Oxalyl-CoA. Oxalyl-CoA <=> Formyl-CoA + CO2 (R01908, EC 4.1.1.8). Catalysed by oxalyl-CoA decarboxylase: oxc (OI982_12630).
- Formyl-CoA + Oxalate <=> Oxalyl-CoA + Formate. Formyl-CoA + Oxalate <=> Formate + Oxalyl-CoA (R07290, EC 2.8.3.16). Catalysed by formyl-CoA transferase: frc (OI982_12620), frc (OI982_12635).
- 4-Guanidinobutanamide <=> 4-Guanidinobutanoate. 4-Guanidinobutanamide + H2O <=> 4-Guanidinobutanoate + Ammonia (R03180, EC 3.5.1.4). Catalysed by amidase: OI982_05635.
- L-Arginine <=> D-Arginine (R00567, EC 5.1.1.10). Catalysed by amino-acid racemase: OI982_03590; amino-acid racemase: alr.
- D-Arginine <=> 5-Guanidino-2-oxopentanoate. D-Arginine + 2-Oxo acid <=> 5-Guanidino-2-oxopentanoate + D-Amino acid (R02924, EC 2.6.1.21). Catalysed by D-alanine transaminase: OI982_00055.
- Indole <=> L-Tryptophan. L-Tryptophan + H2O <=> Indole + Pyruvate + Ammonia (R00673, EC 4.1.99.1). Catalysed by tryptophanase: OI982_09885.
- Indole <=> L-Tryptophan. L-Serine + Indole <=> L-Tryptophan + H2O (R00674, EC 4.2.1.20). Catalysed by tryptophan synthase alpha chain: trpA; tryptophan synthase beta chain: trpB.
- Pyridoxal phosphate <=> Pyridoxamine phosphate. Pyridoxamine phosphate + H2O + Oxygen <=> Pyridoxal phosphate + Ammonia + Hydrogen peroxide (R00277, EC 1.4.3.5). Catalysed by pyridoxamine 5'-phosphate oxidase: pdxH.
- Pyridoxamine phosphate <=> Pyridoxamine. ATP + Pyridoxamine <=> ADP + Pyridoxamine phosphate (R02493, EC 2.7.1.35). Catalysed by pyridoxine kinase: pdxK, pdxY.
- D-Gluconic acid <=> 6-Phospho-D-gluconate. ATP + D-Gluconic acid <=> ADP + 6-Phospho-D-gluconate (R01737, EC 2.7.1.12). Catalysed by gluconokinase: gntK (OI982_14875).
- O-Phospho-L-serine <=> L-Cysteine. O-Phospho-L-serine + Hydrogen sulfide <=> L-Cysteine + Orthophosphate (R07274, EC 2.5.1.47). Catalysed by cysteine synthase: cysK.
- Thiamine <=> Thiamin monophosphate. ATP + Thiamine <=> ADP + Thiamin monophosphate (R02134, EC 2.7.1.89). Catalysed by thiamine kinase: OI982_00380.
- Thymine <=> Thymidine. Thymidine + Orthophosphate <=> Thymine + 2-Deoxy-D-ribose 1-phosphate (R01570, EC 2.4.2.4). Catalysed by thymidine phosphorylase: deoA (OI982_16100).
- Thymidine <=> dTMP. ATP + Thymidine <=> ADP + dTMP (R01567, EC 2.7.1.21). Catalysed by thymidine kinase: OI982_01640.
- dTTP <=> dTMP. dTTP + H2O <=> dTMP + Diphosphate (R11323, EC 3.6.1.9, 3.6.1.-). Catalysed by nucleoside triphosphate diphosphatase: mazG; nucleoside triphosphate pyrophosphatase: OI982_09725.
- dTMP <=> Thymine. dTMP + H2O <=> Thymine + 2-Deoxy-D-ribose 1-phosphate (R12956, EC 3.2.2.10). Catalysed by pyrimidine/purine-5'-nucleotide nucleosidase: ppnN.
- Thymidine <=> dTMP. dTMP + H2O <=> Thymidine + Orthophosphate (R01569, EC 3.1.3.5, 3.1.3.89). Catalysed by 5'/3'-nucleotidase: surE; 5'-deoxynucleotidase: yfbR; 5'-nucleotidase / UDP-sugar diphosphatase: ushA.
- 7,8-Diaminononanoate <=> 8-Amino-7-(carboxyamino)nonanoate. 7,8-Diaminononanoate + CO2 <=> 8-Amino-7-(carboxyamino)nonanoate (R12933, EC 6.3.3.3). Catalysed by dethiobiotin synthetase: bioD.
- 3-Hydroxypimeloyl-CoA <=> 3-Oxopimeloyl-CoA. 3-Hydroxypimeloyl-CoA + NAD+ <=> 3-Oxopimeloyl-CoA + NADH + H+ (R05305, EC 1.1.1.35). Catalysed by 3-hydroxyacyl-CoA dehydrogenase / enoyl-CoA hydratase / 3-hydroxybutyryl-CoA epimerase: fadJ; 3-hydroxyacyl-CoA dehydrogenase / enoyl-CoA hydratase / 3-hydroxybutyryl-CoA epimerase / enoyl-CoA isomerase: fadB.
- 3-Oxopimeloyl-CoA <=> Glutaryl-CoA. 3-Oxopimeloyl-CoA + CoA <=> Glutaryl-CoA + Acetyl-CoA (R05586, EC 2.3.1.16). Catalysed by acetyl-CoA acyltransferase: fadA, fadI.
- Biotin <=> Biotinyl-5'-AMP. ATP + Biotin <=> Diphosphate + Biotinyl-5'-AMP (R01074, EC 6.3.4.15). Catalysed by BirA family transcriptional regulator, biotin operon repressor / biotin---[acetyl-CoA-carboxylase] ligase: birA (OI982_11890).
- Biotinyl-5'-AMP <=> Holo-[carboxylase]. Biotinyl-5'-AMP + Apo-[carboxylase] <=> AMP + Holo-[carboxylase] (R05145, EC 6.3.4.15). Catalysed by BirA family transcriptional regulator, biotin operon repressor / biotin---[acetyl-CoA-carboxylase] ligase: birA.
- Allantoate <=> (S)-Ureidoglycine. Allantoate + H2O <=> (S)-Ureidoglycine + Ammonia + CO2 (R02423, EC 3.5.3.9). Catalysed by allantoate deiminase: OI982_04175.
- HCO3- <=> CO2. HCO3- + H+ <=> CO2 + H2O (R10092, EC 4.2.1.1). Catalysed by carbonic anhydrase: can (OI982_18590).
- Starch <=> alpha-D-Glucose. Starch + H2O <=> D-Glucose + Starch (R01790, EC 3.2.1.3). Catalysed by glucoamylase: OI982_13510.
- Tetrahydrobiopterin <=> 7,8-Dihydrobiopterin. Tetrahydrobiopterin + NADP+ <=> 7,8-Dihydrobiopterin + NADPH + H+ (R11765, EC 1.5.1.3). Catalysed by dihydrofolate reductase: folA.
- O-Acetyl-L-serine <=> S-Sulfo-L-cysteine. O-Acetyl-L-serine + Thiosulfate <=> S-Sulfo-L-cysteine + Acetate (R03132, EC 2.5.1.144). Catalysed by S-sulfo-L-cysteine synthase (O-acetyl-L-serine-dependent): cysM (OI982_20450).
- Reduced FMN <=> FMN. Reduced FMN + NADP+ <=> FMN + NADPH + H+ (R05706, EC 1.5.1.38). Catalysed by FMN reductase: ssuE.
- Reduced FMN <=> Prenylated FMNH2. Dimethylallyl phosphate + Reduced FMN <=> Prenylated FMNH2 + Orthophosphate (R11225, EC 2.5.1.129). Catalysed by flavin prenyltransferase: OI982_20880.
- 2-Hydroxyhepta-2,4-dienedioate <=> 2,4-Dihydroxyhept-2-enedioate. 2-Hydroxyhepta-2,4-dienedioate + H2O <=> 2,4-Dihydroxyhept-2-enedioate (R06897, EC 4.2.1.-). Catalysed by 2-oxo-hept-3-ene-1,7-dioate hydratase: hpaH (OI982_17135).
- 2-Oxohept-3-enedioate <=> 2,4-Dihydroxyhept-2-enedioate. 2-Oxohept-3-enedioate + H2O <=> 2,4-Dihydroxyhept-2-enedioate (R04132, EC 4.2.1.-). Catalysed by 2-oxo-hept-3-ene-1,7-dioate hydratase: hpaH.
- S-(Hydroxymethyl)glutathione <=> S-Formylglutathione. S-(Hydroxymethyl)glutathione + NAD+ <=> S-Formylglutathione + NADH + H+ (R06983, EC 1.1.1.284). Catalysed by S-(hydroxymethyl)glutathione dehydrogenase / alcohol dehydrogenase: OI982_02495.
- S-Formylglutathione <=> Formate. S-Formylglutathione + H2O <=> Formate + Glutathione (R00527, EC 3.1.2.12). Catalysed by S-formylglutathione hydrolase: fghA (OI982_02490).
- D-Galactaro-1,4-lactone <=> 5-Dehydro-4-deoxy-D-glucarate (R10847, EC 5.5.1.27). Catalysed by D-galactarolactone cycloisomerase: OI982_10105.
- Molybdoenzyme molybdenum cofactor <=> Guanylyl molybdenum cofactor. Molybdoenzyme molybdenum cofactor + GTP <=> Guanylyl molybdenum cofactor + Diphosphate (R11581, EC 2.7.7.77). Catalysed by molybdenum cofactor guanylyltransferase: mobA (OI982_14195).
- 5-Oxoproline <=> L-Glutamate. ATP + 5-Oxoproline + 2 H2O <=> ADP + Orthophosphate + L-Glutamate (R00251, EC 3.5.2.9). Catalysed by 5-oxoprolinase (ATP-hydrolysing) subunit A: OI982_21360.
- Propanoate <=> Propanoyl-CoA. ATP + Propanoate + CoA <=> AMP + Diphosphate + Propanoyl-CoA (R00925, EC 6.2.1.1). Catalysed by acetyl-CoA synthetase: acs.
- Propanoate <=> Propanoyl phosphate. ATP + Propanoate <=> ADP + Propanoyl phosphate (R01353, EC 2.7.2.1). Catalysed by acetate kinase: ackA.
- D-Galactosamine 6-phosphate <=> D-Tagatose 6-phosphate. D-Galactosamine 6-phosphate + H2O <=> D-Tagatose 6-phosphate + Ammonia (R08365, EC 3.5.99.-). Catalysed by D-galactosamine 6-phosphate deaminase/isomerase: OI982_14255.
- D-Tagatose 6-phosphate <=> D-Tagatose 1,6-bisphosphate. D-Tagatose 6-phosphate + ATP <=> D-Tagatose 1,6-bisphosphate + ADP (R03236, EC 2.7.1.11). Catalysed by 6-phosphofructokinase 1: pfkA.
- D-Tagatose 1,6-bisphosphate <=> D-Glyceraldehyde 3-phosphate. D-Tagatose 1,6-bisphosphate <=> Glycerone phosphate + D-Glyceraldehyde 3-phosphate (R01069, EC 4.1.2.40). Catalysed by tagatose 1,6-diphosphate aldolase GatY/KbaY: OI982_14280; D-tagatose-1,6-bisphosphate aldolase subunit GatZ/KbaZ: OI982_14250.
- D-Tagatose 6-phosphate <=> D-Tagatose 1,6-bisphosphate. CTP + D-Tagatose 6-phosphate <=> CDP + D-Tagatose 1,6-bisphosphate (R03237, EC 2.7.1.11). Catalysed by 6-phosphofructokinase 1: pfkA.
- D-Tagatose 6-phosphate <=> D-Tagatose 1,6-bisphosphate. UTP + D-Tagatose 6-phosphate <=> UDP + D-Tagatose 1,6-bisphosphate (R03238, EC 2.7.1.11). Catalysed by 6-phosphofructokinase 1: pfkA.
- D-Tagatose 6-phosphate <=> D-Tagatose 1,6-bisphosphate. ITP + D-Tagatose 6-phosphate <=> IDP + D-Tagatose 1,6-bisphosphate (R03239, EC 2.7.1.11). Catalysed by 6-phosphofructokinase 1: pfkA.
- myo-Inositol 4-phosphate <=> myo-Inositol. myo-Inositol 4-phosphate + H2O <=> myo-Inositol + Orthophosphate (R01186, EC 3.1.3.25). Catalysed by myo-inositol-1(or 4)-monophosphatase: OI982_13405, suhB.
- Glycerone <=> Glycerone phosphate. Phosphoenolpyruvate + Glycerone <=> Pyruvate + Glycerone phosphate (R01012, EC 2.7.1.121). Catalysed by phosphoenolpyruvate---glycerone phosphotransferase subunit DhaK: dhaK (OI982_10030); phosphoenolpyruvate---glycerone phosphotransferase subunit DhaL: dhaL (OI982_10035); phosphoenolpyruvate---glycerone phosphotransferase subunit DhaM: dhaM (OI982_18470).
- Putrescine <=> N-Acetylputrescine. Acetyl-CoA + Putrescine <=> CoA + N-Acetylputrescine (R01154, EC 2.3.1.57). Catalysed by diamine N-acetyltransferase: speG (OI982_01030), OI982_02470, OI982_10780, OI982_16470.
- 3,4-Dihydroxymandelaldehyde <=> 3,4-Dihydroxyphenylethyleneglycol. 3,4-Dihydroxyphenylethyleneglycol + NAD+ <=> 3,4-Dihydroxymandelaldehyde + NADH + H+ (R04880, EC 1.1.1.1). Catalysed by S-(hydroxymethyl)glutathione dehydrogenase / alcohol dehydrogenase: OI982_02495; acetaldehyde dehydrogenase / alcohol dehydrogenase: adhE.
- L-Glutamate 5-semialdehyde <=> L-Glutamate. L-Glutamate 5-semialdehyde + NAD+ + H2O <=> L-Glutamate + NADH + H+ (R00245, EC 1.2.1.88). Catalysed by RHH-type transcriptional regulator, proline utilization regulon repressor / proline dehydrogenase / delta 1-pyrroline-5-carboxylate dehydrogenase: putA.
- 3'-Phosphoadenylyl sulfate <=> Adenylyl sulfate. 3'-Phosphoadenylyl sulfate + H2O <=> Adenylyl sulfate + Orthophosphate (R00508, EC 3.1.3.7). Catalysed by 3'(2'), 5'-bisphosphate nucleotidase: cysQ (OI982_11160).
- Galactitol <=> Galactitol 1-phosphate. Galactitol + Protein N(pi)-phospho-L-histidine <=> Galactitol 1-phosphate + Protein histidine (R05570, EC 2.7.1.200). Catalysed by galactitol PTS system EIIA component: OI982_05420; galactitol PTS system EIIB component: sgcB (OI982_05435); galactitol PTS system EIIC component: sgcC (OI982_05430).
- Raffinose <=> Melibiose. Raffinose + H2O <=> Melibiose + D-Fructose (R02410, EC 3.2.1.26). Catalysed by beta-fructofuranosidase: OI982_18485.
- Stachyose <=> D-Gal alpha 1->6D-Gal alpha 1->6D-Glucose. Stachyose + H2O <=> D-Gal alpha 1->6D-Gal alpha 1->6D-Glucose + D-Fructose (R03635, EC 3.2.1.26). Catalysed by beta-fructofuranosidase: OI982_18485.
- sn-Glycerol 3-phosphate <=> Glycerone phosphate. sn-Glycerol 3-phosphate + NAD+ <=> Glycerone phosphate + NADH + H+ (R00842, EC 1.1.1.94). Catalysed by glycerol-3-phosphate dehydrogenase (NAD(P)+): gpsA (OI982_12345).
- sn-Glycerol 3-phosphate <=> Glycerone phosphate. sn-Glycerol 3-phosphate + NADP+ <=> Glycerone phosphate + NADPH + H+ (R00844, EC 1.1.1.94). Catalysed by glycerol-3-phosphate dehydrogenase (NAD(P)+): gpsA.
- sn-Glycerol 3-phosphate <=> Glycerol. ATP + Glycerol <=> ADP + sn-Glycerol 3-phosphate (R00847, EC 2.7.1.30). Catalysed by glycerol kinase: glpK (OI982_12140).
- sn-Glycerol 3-phosphate <=> Glycerone phosphate. sn-Glycerol 3-phosphate + FAD <=> Glycerone phosphate + FADH2 (R00848, EC 1.1.5.3). Catalysed by glycerol-3-phosphate dehydrogenase: glpA (OI982_10055), glpD (OI982_13820); glycerol-3-phosphate dehydrogenase subunit B: glpB (OI982_10050); glycerol-3-phosphate dehydrogenase subunit C: glpC (OI982_10045).
- sn-Glycerol 3-phosphate <=> 1-Acyl-sn-glycerol 3-phosphate. Acyl phosphate + sn-Glycerol 3-phosphate <=> 1-Acyl-sn-glycerol 3-phosphate + Orthophosphate (R12241, EC 2.3.1.275). Catalysed by acyl phosphate:glycerol-3-phosphate acyltransferase: plsY (OI982_09180).
- 1-Organyl-2-lyso-sn-glycero-3-phosphocholine <=> 1-Radyl-2-acyl-sn-glycero-3-phosphocholine. 1-Radyl-2-acyl-sn-glycero-3-phosphocholine + H2O <=> 1-Organyl-2-lyso-sn-glycero-3-phosphocholine + Carboxylate (R07387, EC 3.1.1.4). Catalysed by phospholipase A1/A2: pldA.
- 1,2-Diacyl-sn-glycerol <=> Phosphatidate. ATP + 1,2-Diacyl-sn-glycerol <=> ADP + Phosphatidate (R02240, EC 2.7.1.107). Catalysed by diacylglycerol kinase (ATP): OI982_14770.
- N-Acetyl-D-glucosamine 6-phosphate <=> D-Glucosamine 6-phosphate. N-Acetyl-D-glucosamine 6-phosphate + H2O <=> D-Glucosamine 6-phosphate + Acetate (R02059, EC 3.5.1.25). Catalysed by N-acetylglucosamine-6-phosphate deacetylase: nagA (OI982_07225).

This pathway is Metabolic pathways - Providencia stuartii 2017-45-35.
KEGG pathway ptha01100
